Thiamine metabolism in an organism or community that the file does not name
Subsystem of 1496.5991.PATRIC.KEGGprot.bhi (csbl/cdifficile_diet_interactions), a genome-scale metabolic model of an organism or community that the file does not name. It holds 9 reactions and 16 genes.
The model file names no subsystems; reactions are grouped by the subsystem or pathway that their identifiers have in BiGG, VMH, KEGG or MetaCyc, so a group may be only a fragment of its pathway.
Identifiers like cdf:CD630_16000 are KEGG genes, often of other species, which seem to stand in for this genome's matching genes.

1. Hydroxyethylthiazole Kinase, EC 2.7.1.50
   4-Methyl-5--2-hydroxyethyl-thiazole + ATP <-> 4-Methyl-5--2-phosphoethyl-thiazole + ADP + H+  (cytosol)
   Genes: cdf:CD630_16000 or beo:BEH_07000 or bmet:BMMGA3_07545

2. Tmp-Ppase, EC 2.5.1.3
   4-Amino-2-methyl-5-diphosphomethylpyrimidine + H+ + 4-Methyl-5--2-phosphoethyl-thiazole <-> PPi + Thiamine phosphate  (cytosol)
   Genes: cdf:CD630_17060 or pbj:VN24_01925 or cdf:CD630_16010

3. Rxnqt-4191.D, EC 3.1.3.-, 3.1.3.100, 3.1.3.2
   Thiamine phosphate + H2O -> Thiamin + Phosphate + H+  (cytosol)
   Genes: ddh:Desde_2778 or llm:llmg_1854 or cdf:CD630_25760 or pdc:CDIF630_03668 or psuu:Psuf_007680

4. Thiamine Pyrophosphokinase, EC 2.7.6.2
   ATP + Thiamin <-> AMP + TPP + H+  (cytosol)
   Genes: jpo:G7058_02120 or cdf:CD630_25740

5. Thiamin Diphosphate Phosphohydrolase, EC 3.6.1.15
   TPP + H2O <-> Phosphate + H+ + Thiamine phosphate  (cytosol)
   Genes: ddh:Desde_2778 or cdf:CD630_25760 or pdc:CDIF630_03668 or psuu:Psuf_007680

6. 2-(2-carboxy-4-methylthiazol-5-yl)ethyl phosphate isomerase, EC 5.3.99.10
   (2R,5Z)-4-methyl-5-[2-(phosphonatooxy)ethylidene]-2,5-dihydro-1,3-thiazole-2-carboxylate -> 2-(2-Carboxy-4-methylthiazol-5-yl)ethyl phosphate  (cytosol)
   Genes: bthi:BTK_04255

7. 1-Deoxy-D-Xylulose-5-Phosphate Synthase, EC 2.2.1.7
   Pyruvate + H+ + Glyceraldehyde3-phosphate -> CO2 + 1-deoxy-D-xylulose5-phosphate  (cytosol)
   Genes: cdf:CD630_12070

8. Hydroxymethylpyrimidine Kinase (Phosphorylating), EC 2.7.1.49
   Toxopyrimidine + ATP <-> ADP + H+ + 4-Amino-5-phosphomethyl-2-methylpyrimidine  (cytosol)
   Genes: cdf:CD630_15990

9. Hydroxymethylpyrimidine Phosphokinase, EC 2.7.4.7
   4-Amino-5-phosphomethyl-2-methylpyrimidine + ATP <-> ADP + 4-Amino-2-methyl-5-diphosphomethylpyrimidine  (cytosol)
   Genes: cdf:CD630_15990